Pentose phosphate pathway in an organism or community that the file does not name
Subsystem of GCF_020709245.1 (pascalaldo/bigg_models_data), a genome-scale metabolic model of an organism or community that the file does not name. It holds 14 reactions and 36 genes.
The model file names no subsystems; reactions are grouped by the subsystem or pathway that their identifiers have in BiGG, VMH, KEGG or MetaCyc, so a group may be only a fragment of its pathway.

- D-Glucose 6-phosphate + Nicotinamide adenine dinucleotide phosphate <=> 6-phospho-D-glucono-1,5-lactone + H+ + Nicotinamide adenine dinucleotide phosphate - reduced in the cytosol. Glucose 6-phosphate dehydrogenase (EC 1.1.1.363, 1.1.1.49), encoded by CLOINNGCF_020709245_03535.
- 6-phospho-D-glucono-1,5-lactone + H2O => 6-Phospho-D-gluconate + H+ in the cytosol. 6-phosphogluconolactonase (EC 3.1.1.31), encoded by CLOINNGCF_020709245_03545 or CLOINNGCF_020709245_19850.
- 6-Phospho-D-gluconate => 2-Dehydro-3-deoxy-D-gluconate 6-phosphate + H2O in the cytosol. 6-phosphogluconate dehydratase (EC 4.2.1.12), encoded by CLOINNGCF_020709245_12365.
- 2-Dehydro-3-deoxy-D-gluconate 6-phosphate => Glyceraldehyde 3-phosphate + Pyruvate in the cytosol. 2-dehydro-3-deoxy-phosphogluconate aldolase (EC 4.1.2.14, 4.1.2.55), encoded by CLOINNGCF_020709245_00110 or CLOINNGCF_020709245_08430 or CLOINNGCF_020709245_08710 or CLOINNGCF_020709245_08800 or CLOINNGCF_020709245_10355.
- Glyceraldehyde 3-phosphate + Sedoheptulose 7-phosphate <=> D-Erythrose 4-phosphate + D-Fructose 6-phosphate in the cytosol. Transaldolase (EC 2.2.1.2), encoded by CLOINNGCF_020709245_01015 or CLOINNGCF_020709245_06100 or CLOINNGCF_020709245_09500.
- Sedoheptulose 1,7-bisphosphate <=> Dihydroxyacetone phosphate + D-Erythrose 4-phosphate in the cytosol. Sedoheptulose 1,7-bisphosphate D-glyceraldehyde-3-phosphate-lyase (EC 4.1.2.13), encoded by CLOINNGCF_020709245_05565 or CLOINNGCF_020709245_05620 or CLOINNGCF_020709245_08760 or CLOINNGCF_020709245_10070 or CLOINNGCF_020709245_10890 or CLOINNGCF_020709245_21305.
- D-Erythrose 4-phosphate + D-Xylulose 5-phosphate <=> D-Fructose 6-phosphate + Glyceraldehyde 3-phosphate in the cytosol. Transketolase (EC 2.2.1.1), encoded by CLOINNGCF_020709245_00730 or CLOINNGCF_020709245_00735 or CLOINNGCF_020709245_02650 or CLOINNGCF_020709245_02655 or (CLOINNGCF_020709245_02650 and CLOINNGCF_020709245_02655).
- Alpha-D-Ribose 5-phosphate + D-Xylulose 5-phosphate <=> Glyceraldehyde 3-phosphate + Sedoheptulose 7-phosphate in the cytosol. Transketolase (EC 2.2.1.1), encoded by CLOINNGCF_020709245_00730 or CLOINNGCF_020709245_00735 or CLOINNGCF_020709245_02650 or CLOINNGCF_020709245_02655 or (CLOINNGCF_020709245_02650 and CLOINNGCF_020709245_02655).
- ATP + Sedoheptulose 7-phosphate => ADP + H+ + Sedoheptulose 1,7-bisphosphate in the cytosol. Phosphofructokinase (s7p) (EC 2.7.1.11), encoded by CLOINNGCF_020709245_07005 or CLOINNGCF_020709245_17495.
- 6-Phospho-D-gluconate + Nicotinamide adenine dinucleotide phosphate => CO2 + Nicotinamide adenine dinucleotide phosphate - reduced + D-Ribulose 5-phosphate in the cytosol. Phosphogluconate dehydrogenase (EC 1.1.1.351, 1.1.1.44), encoded by CLOINNGCF_020709245_03540 or CLOINNGCF_020709245_08400.
- D-Ribulose 5-phosphate <=> D-Xylulose 5-phosphate in the cytosol. Ribulose 5-phosphate 3-epimerase (EC 5.1.3.1), encoded by CLOINNGCF_020709245_08045 or CLOINNGCF_020709245_08310 or CLOINNGCF_020709245_08855 or CLOINNGCF_020709245_09900.
- Alpha-D-Ribose 5-phosphate <=> D-Ribulose 5-phosphate in the cytosol. Ribose-5-phosphate isomerase (EC 5.3.1.6), encoded by CLOINNGCF_020709245_00370 or CLOINNGCF_020709245_03530 or CLOINNGCF_020709245_06955 or CLOINNGCF_020709245_15010 or CLOINNGCF_020709245_20440.
- D-Glucose 6-phosphate <=> Beta D glucose 6 phosphate in the cytosol. Glucose 6 phosphate isomerase (EC 5.1.3.15, 5.3.1.9), encoded by CLOINNGCF_020709245_07865.
- Beta D glucose 6 phosphate + Nicotinamide adenine dinucleotide phosphate => 6-phospho-D-glucono-1,5-lactone + H+ + Nicotinamide adenine dinucleotide phosphate - reduced in the cytosol. Beta-D-Glucose-6-phosphate NADP+ 1-oxoreductase (EC 1.1.1.363, 1.1.1.49), encoded by CLOINNGCF_020709245_03535.